# Glycine, serine and threonine metabolism - Xanthomonas euvesicatoria pv. vesicatoria
KEGG pathway xcv00260
Organism: Xanthomonas euvesicatoria pv. vesicatoria (Prokaryotes > Bacteria > other Gammaproteobacteria > Xanthomonas)
The steps and any description are KEGG's general ones. This genome's genes are matched to them by orthology.
Class: Metabolism > Amino acid metabolism

Serine is derived from 3-phospho-D-glycerate, an intermediate of glycolysis, and glycine is derived from serine. Threonine is an essential amino acid, which animals cannot synthesize. In bacteria and plants, threonine is derived from aspartate.

Threonine biosynthesis, aspartate => homoserine => threonine (module M00018, complete in this genome):
(1) L-Aspartate => 4-Phospho-L-aspartate. ATP + L-Aspartate <=> ADP + 4-Phospho-L-aspartate (R00480, EC 2.7.2.4). Catalysed by bifunctional aspartokinase / homoserine dehydrogenase 1: thrA (XCV1866); bifunctional diaminopimelate decarboxylase / aspartate kinase: lysA (XCV3056).
(2) 4-Phospho-L-aspartate => L-Aspartate 4-semialdehyde. L-Aspartate 4-semialdehyde + Orthophosphate + NADP+ <=> 4-Phospho-L-aspartate + NADPH + H+ (R02291, EC 1.2.1.11). Catalysed by aspartate-semialdehyde dehydrogenase: asd (XCV2875).
(3) L-Aspartate 4-semialdehyde <=> L-Homoserine. L-Homoserine + NAD+ <=> L-Aspartate 4-semialdehyde + NADH + H+ (R01773, EC 1.1.1.3). Catalysed by homoserine dehydrogenase: metL (XCV3175); bifunctional aspartokinase / homoserine dehydrogenase 1: thrA. Alternatively: L-Homoserine + NADP+ <=> L-Aspartate 4-semialdehyde + NADPH + H+ (R01775, EC 1.1.1.3). Catalysed by homoserine dehydrogenase: metL; bifunctional aspartokinase / homoserine dehydrogenase 1: thrA.
(4) L-Homoserine => O-Phospho-L-homoserine. ATP + L-Homoserine <=> ADP + O-Phospho-L-homoserine (R01771, EC 2.7.1.39). Catalysed by homoserine kinase: thrB (XCV1867).
(5) O-Phospho-L-homoserine => L-Threonine. O-Phospho-L-homoserine + H2O <=> L-Threonine + Orthophosphate (R01466, EC 4.2.3.1). Catalysed by threonine synthase: thrC (XCV1869).

Betaine biosynthesis, choline => betaine (module M00555, complete in this genome):
(1) Choline => Betaine aldehyde. Choline + Acceptor <=> Betaine aldehyde + Reduced acceptor (R01025, EC 1.1.99.1). Catalysed by choline dehydrogenase: beta (XCV0774).
(2) Betaine aldehyde => Betaine. Betaine aldehyde + NAD+ + H2O <=> Betaine + NADH + 2 H+ (R02565, EC 1.2.1.8). Catalysed by betaine-aldehyde dehydrogenase: betB (XCV0775). Alternatively: Betaine aldehyde + NADP+ + H2O <=> Betaine + NADPH + 2 H+ (R02566, EC 1.2.1.8). Catalysed by betaine-aldehyde dehydrogenase: betB.

Glycine cleavage system (module M00621, complete in this genome):
(1) Glycine + Lipoylprotein <=> [Protein]-S8-aminomethyldihydrolipoyllysine + CO2 (R03425, EC 1.4.4.2). Catalysed by glycine cleavage system P protein (glycine dehydrogenase): gcvP (XCV1243).
(2) [Protein]-S8-aminomethyldihydrolipoyllysine + Tetrahydrofolate <=> Dihydrolipoylprotein + 5,10-Methylenetetrahydrofolate + Ammonia (R04125, EC 2.1.2.10). Catalysed by glycine cleavage system T protein (aminomethyltransferase): gcvT (XCV3196).
(3) Dihydrolipoylprotein => Lipoylprotein. Dihydrolipoylprotein + NAD+ <=> Lipoylprotein + NADH + H+ (R03815, EC 1.8.1.4). Catalysed by dihydrolipoyl dehydrogenase: XCV2303, lpd (XCV1576), lpdA (XCV3777).
(4) From the substrate of step 2: Glycine + Tetrahydrofolate => Ammonia + 5,10-Methylenetetrahydrofolate. Glycine + Tetrahydrofolate + NAD+ <=> 5,10-Methylenetetrahydrofolate + Ammonia + CO2 + NADH + H+ (R01221, EC 1.4.1.27). Catalysed by glycine cleavage system P protein (glycine dehydrogenase): gcvP; dihydrolipoyl dehydrogenase: XCV2303, lpd, lpdA; glycine cleavage system T protein (aminomethyltransferase): gcvT; glycine cleavage system H protein: gcvH (XCV3195).

Cysteine biosynthesis, homocysteine + serine => cysteine (module M00338, complete in this genome):
(1) L-Serine + L-Homocysteine => L-Cystathionine. L-Serine + L-Homocysteine <=> L-Cystathionine + H2O (R01290, EC 4.2.1.22). Catalysed by cystathionine beta-synthase: XCV3726.
(2) L-Cystathionine <=> L-Cysteine. L-Cystathionine + H2O <=> L-Cysteine + Ammonia + 2-Oxobutanoate (R01001, EC 4.4.1.1). Catalysed by cystathionine gamma-lyase: XCV3725.

Serine biosynthesis, glycerate-3P => serine (module M00020, partly present):
(1) 3-Phospho-D-glycerate <=> 3-Phosphonooxypyruvate. 3-Phospho-D-glycerate + NAD+ <=> 3-Phosphonooxypyruvate + NADH + H+ (R01513, EC 1.1.1.95). Catalysed by D-3-phosphoglycerate dehydrogenase / 2-oxoglutarate reductase: serA (XCV1890), serA (XCV0023).
(2) 3-Phosphonooxypyruvate <=> O-Phospho-L-serine. O-Phospho-L-serine + 2-Oxoglutarate <=> 3-Phosphonooxypyruvate + L-Glutamate (R04173, EC 2.6.1.52). Catalysed by phosphoserine aminotransferase: serC (XCV1689).
(3) O-Phospho-L-serine => L-Serine. Reaction R00582. No gene is listed for this step.

Further reactions:
* Glycine <=> L-Serine. 5,10-Methylenetetrahydrofolate + Glycine + H2O <=> Tetrahydrofolate + L-Serine (R00945, EC 2.1.2.1). Catalysed by glycine hydroxymethyltransferase: glyA (XCV0794).
* L-Serine => Pyruvate. L-Serine <=> Pyruvate + Ammonia (R00220, EC 4.3.1.17, 4.3.1.19). Catalysed by L-serine dehydratase: tdcG (XCV3173); threonine dehydratase: XCV3582, XCV0394.
* L-Threonine <=> Glycine. L-Threonine <=> Glycine + Acetaldehyde (R00751, EC 4.1.2.48). Catalysed by threonine aldolase: XCV0506.
* Glycine <=> L-2-Amino-3-oxobutanoic acid. Acetyl-CoA + Glycine <=> CoA + L-2-Amino-3-oxobutanoic acid (R00371, EC 2.3.1.29). Catalysed by glycine C-acetyltransferase: kbl (XCV1046).
* Aminoacetone => Methylglyoxal. Aminoacetone + H2O + Oxygen <=> Methylglyoxal + Ammonia + Hydrogen peroxide (R02529, EC 1.4.3.4). Catalysed by monoamine oxidase: XCV3541.
* Glycine <=> L-Allothreonine. L-Allothreonine <=> Glycine + Acetaldehyde (R06171, EC 4.1.2.48). Catalysed by threonine aldolase: XCV0506.
* L-Threonine => 2-Oxobutanoate. L-Threonine <=> 2-Oxobutanoate + Ammonia (R00996, EC 4.3.1.19). Catalysed by threonine dehydratase: XCV3582, XCV0394.
* L-Threonine => L-2-Amino-3-oxobutanoic acid. L-Threonine + NAD+ <=> L-2-Amino-3-oxobutanoic acid + NADH + H+ (R01465, EC 1.1.1.103). Catalysed by threonine 3-dehydrogenase: tdh (XCV1052).
* L-Serine <=> D-Serine (R00589, EC 5.1.1.10). Catalysed by amino-acid racemase: XCV1832.
* L-Serine => L-Cysteine. L-Serine + Hydrogen sulfide <=> L-Cysteine + H2O (R00891, EC 4.2.1.22). Catalysed by cystathionine beta-synthase: XCV3726.
* L-Serine => Phosphatidylserine. CDP-diacylglycerol + L-Serine <=> CMP + Phosphatidylserine (R01800, EC 2.7.8.8). Catalysed by CDP-diacylglycerol---serine O-phosphatidyltransferase: pssA (XCV2207), pssA (XCV3690).
* L-Serine => L-Tryptophan. L-Serine + Indoleglycerol phosphate <=> L-Tryptophan + D-Glyceraldehyde 3-phosphate + H2O (R02722, EC 4.2.1.20). Catalysed by tryptophan synthase alpha chain: trpA (XCV2865); tryptophan synthase beta chain: trpB (XCV2869).
* D-Glycerate <=> Hydroxypyruvate. D-Glycerate + NAD+ <=> Hydroxypyruvate + NADH + H+ (R01388, EC 1.1.1.81). Catalysed by glyoxylate/hydroxypyruvate/2-ketogluconate reductase: XCV2876.
* D-Glycerate <=> Hydroxypyruvate. D-Glycerate + NADP+ <=> Hydroxypyruvate + NADPH + H+ (R01392, EC 1.1.1.79, 1.1.1.81). Catalysed by glyoxylate/hydroxypyruvate/2-ketogluconate reductase: XCV2876.
* D-Glycerate => 2-Phospho-D-glycerate. D-Glycerate + ATP <=> 2-Phospho-D-glycerate + ADP (R08572, EC 2.7.1.165). Catalysed by glycerate 2-kinase: glxK (XCV4472).
* 2-Phospho-D-glycerate <=> 3-Phospho-D-glycerate (R01518, EC 5.4.2.11). Catalysed by 2,3-bisphosphoglycerate-dependent phosphoglycerate mutase: gpmA (XCV3029).

Modules complete in this genome:
* Cysteine biosynthesis, homocysteine + serine => cysteine (M00338)
* Threonine biosynthesis, aspartate => homoserine => threonine (M00018)
* Betaine biosynthesis, choline => betaine (M00555)
* Glycine cleavage system (M00621)
